Reactions with no subsystem in Escherichia coli str. K-12 substr. W3110 (genome 316407.41) (part 3 of 4)
Subsystem of BiGGr 316407_41, a genome-scale metabolic model of Escherichia coli str. K-12 substr. W3110 (genome 316407.41). It holds 579 reactions and 266 genes.

reaction | equation | compartment | EC | gene rule | PMID
Glucosyltransferase I (LPS O16 antigen biosynthesis) | O-acetyl-rhamanosyl-N-acetylglucosamyl-undecaprenyl diphosphate + UDP-alpha-D-glucose(2-) => Glucosyl-O-acetyl-rhamanosyl-N-acetylglucosamyl-undecaprenyl diphosphate + hydron + UDP(3-) | cytosol | - | IHCJIIMH_01956 | -
Galactofuranosyltransferase (LPS O16 antigen biosynthesis) | Glucosyl-O-acetyl-rhamanosyl-N-acetylglucosamyl-undecaprenyl diphosphate + UDP-alpha-D-galactofuranose(2-) => Galactofuranosyl-glucosyl-O-acetyl-rhamanosyl-N-acetylglucosamyl-undecaprenyl diphosphate + hydron + UDP(3-) | cytosol | - | IHCJIIMH_01958 | -
Glucosyltransferase II (LPS O16 antigen biosynthesis) | Galactofuranosyl-glucosyl-O-acetyl-rhamanosyl-N-acetylglucosamyl-undecaprenyl diphosphate + UDP-alpha-D-glucose(2-) => hydron + O16 antigen undecaprenyl diphosphate + UDP(3-) | cytosol | - | - | -
Poly-?-1,6-N-acetyl-D-glucosamine synthase | Poly-?-1,6-N-acetyl-D-glucosamine + UDP(3-) <=> UDP-N-acetyl-alpha-D-glucosamine(2-) | cytosol | - | IHCJIIMH_00931 and IHCJIIMH_00932 | -
acetyl-CoA:L-phenylalanine N-acetyltransferase | acetyl-CoA(4-) + L-phenylalanine zwitterion => Ecoli_panGEMs__C03519 + coenzyme A(4-) | cytosol | - | IHCJIIMH_03763 | -
Acylphosphatase (C14:0) | H2O + Tetradecanoyl-phosphate (n-C14:0) => 2 hydron + phosphate + tetradecanoate | cytosol | - | IHCJIIMH_00876 | -
2-acyl-glycerophospho-ethanolamine acyltransferase (n-C14:0) | PE(0:0/14:0) + ATP(4-) + tetradecanoate => adenosine 5'-monophosphate(2-) + Phosphatidylethanolamine (ditetradecanoyl, n-C14:0) + diphosphate(3-) | cytosol | - | IHCJIIMH_02767 | -
2-acyl-glycerophospho-glycerol acyltransferase (n-C14:0) | 2-Acyl-sn-glycero-3-phosphoglycerol (n-C14:0) + ATP(4-) + tetradecanoate => adenosine 5'-monophosphate(2-) + Phosphatidylglycerol (ditetradecanoyl, n-C14:0) + diphosphate(3-) | cytosol | - | IHCJIIMH_02767 | -
Lysophospholipase L2 (acyltransferase, 2-acyl-glycerophosphoglycerol, n-C14:0) | 2-Acyl-sn-glycero-3-phosphoglycerol (n-C14:0) + Phosphatidylglycerol (ditetradecanoyl, n-C14:0) => Acyl phosphatidylglycerol (n-C14:0) + sn-glycero-3-phosphoglycerol(1-) | cytosol | - | IHCJIIMH_03365 | -
Lysophospholipase L2 (acyltransferase, 2-acyl-glycerophosphoethanolamine, n-C14:0) | PE(0:0/14:0) + Phosphatidylglycerol (ditetradecanoyl, n-C14:0) => Acyl phosphatidylglycerol (n-C14:0) + glycerophosphatidylethanolamine | cytosol | - | IHCJIIMH_03365 | -
SUF Cysteine desulfuration | L-cysteine zwitterion + SufSE sulfur acceptor complex => L-alanine + SufSE with bound sulfur | cytosol | - | IHCJIIMH_01608 and IHCJIIMH_01607 | -
Ferrichrome reductase | FADH2(2-) + 2 Ferrichrome => FAD + 2 iron(2+) + 2 Ferrichrome minus Fe(III) + 2 hydron | cytosol | - | - | -
Aerobactin reductase | 2 Aerobactin + FADH2(2-) => 2 aerobactinate(3-) + FAD + 2 iron(2+) + 2 hydron | cytosol | - | - | -
Ferroxamine reductase | FADH2(2-) + 2 Generic ferrioxamine-Fe-III => FAD + 2 iron(2+) + 2 Ferroxamine minus Fe(3) + 2 hydron | cytosol | - | IHCJIIMH_04298 | -
Fe(III)hydroxamate reductase | FADH2(2-) + 2 Fe(III)hydroxamate => FAD + 2 iron(2+) + 2 Fe(III)hydoxamate, unloaded + 2 hydron | cytosol | - | - | -
Coprogen(Fe(III)) reductase | 2 Coprogen + FADH2(2-) => 2 Coprogen unloaded (no Fe(III)) + FAD + 2 iron(2+) + 2 hydron | cytosol | - | - | -
Acyl-CoA dehydrogenase (hexadecanoyl-CoA) | FAD + palmitoyl-CoA(4-) <=> FADH2(2-) + (E)-hexadec-2-enoyl-CoA(4-) | cytosol | - | IHCJIIMH_00217 | -
Acyl-CoA dehydrogenase (octadecanoyl-CoA) | FAD + stearoyl-CoA(4-) <=> FADH2(2-) + trans-2-octadecenoyl-CoA(4-) | cytosol | - | IHCJIIMH_00217 | -
Acyl-CoA dehydrogenase (dodecanoyl-CoA) | lauroyl-CoA(4-) + FAD <=> trans-dodec-2-enoyl-CoA(4-) + FADH2(2-) | cytosol | - | IHCJIIMH_00217 | -
Acyl-CoA dehydrogenase (octanoyl-CoA) | FAD + octanoyl-CoA(4-) <=> FADH2(2-) + trans-oct-2-enoyl-CoA(4-) | cytosol | - | IHCJIIMH_00217 | -
Acyl-CoA dehydrogenase (hexanoyl-CoA) | FAD + hexanoyl-CoA(4-) <=> FADH2(2-) + trans-hex-2-enoyl-CoA(4-) | cytosol | - | IHCJIIMH_00217 | -
Acyl-CoA dehydrogenase (decanoyl-CoA) | decanoyl-CoA(4-) + FAD <=> trans-dec-2-enoyl-CoA(4-) + FADH2(2-) | cytosol | - | IHCJIIMH_00217 | -
Acyl-CoA dehydrogenase (tetradecanoyl-CoA) | FAD + myristoyl-CoA(4-) <=> FADH2(2-) + trans-tetradec-2-enoyl-CoA(4-) | cytosol | - | IHCJIIMH_00217 | -
Acyl-CoA dehydrogenase (butanoyl-CoA) | crotonoyl-CoA(4-) + FADH2(2-) => butyryl-CoA(4-) + FAD | cytosol | - | IHCJIIMH_01623 | -
Acyl-CoA dehydrogenase (butanoyl-CoA) | butyryl-CoA(4-) + FAD => crotonoyl-CoA(4-) + FADH2(2-) | cytosol | - | IHCJIIMH_00217 | -
Acylphosphatase (C18:0) | H2O + Octadecanoyl-phosphate (n-C18:0) => 2 hydron + octadecanoate + phosphate | cytosol | - | IHCJIIMH_00876 | -
2-acyl-glycerophospho-glycerol acyltransferase (n-C18:0) | 2-Acyl-sn-glycero-3-phosphoglycerol (n-C18:0) + ATP(4-) + octadecanoate => adenosine 5'-monophosphate(2-) + Phosphatidylglycerol (dioctadecanoyl, n-C18:0) + diphosphate(3-) | cytosol | - | IHCJIIMH_02767 | -
Phosphatidylglycerol synthase (n-C14:1) | CDP-1,2-ditetradec-7-enoylglycerol + sn-glycerol 3-phosphate(2-) => cytidine 5'-monophosphate(2-) + hydron + Phosphatidylglycerophosphate (ditetradec-7-enoyl, n-C14:1) | cytosol | - | IHCJIIMH_01839 | -
Phosphatidylglycerol phosphate phosphatase (n-C14:1) | H2O + Phosphatidylglycerophosphate (ditetradec-7-enoyl, n-C14:1) => Phosphatidylglycerol (ditetradec-7-enoyl, n-C14:1) + phosphate | cytosol | - | IHCJIIMH_00326 or IHCJIIMH_01228 | -
Phosphatidylserine syntase (n-C14:1) | CDP-1,2-ditetradec-7-enoylglycerol + L-serine => cytidine 5'-monophosphate(2-) + hydron + Phosphatidylserine (ditetradec-7-enoyl, n-C14:1) | cytosol | - | IHCJIIMH_02521 | -
Phosphatidylserine syntase (n-C18:0) | CDP-1,2-dioctadecanoylglycerol + L-serine => cytidine 5'-monophosphate(2-) + hydron + Phosphatidylserine (dioctadecanoyl, n-C18:0) | cytosol | - | IHCJIIMH_02521 | -
CDP-Diacylglycerol pyrophostatase (n-C18:0) | CDP-1,2-dioctadecanoylglycerol + H2O => cytidine 5'-monophosphate(2-) + 2 hydron + 1,2-dioctadecanoyl-sn-glycerol 3-phosphate | cytosol | - | IHCJIIMH_03271 | -
Phosphatidate phosphatase (n-C18:0) | H2O + 1,2-dioctadecanoyl-sn-glycerol 3-phosphate => 1,2-dioctadecanoyl-sn-glycerol + phosphate | cytosol | - | IHCJIIMH_01228 | -
Diacylglycerol kinase (n-C18:0) | 1,2-dioctadecanoyl-sn-glycerol + ATP(4-) => ADP(3-) + hydron + 1,2-dioctadecanoyl-sn-glycerol 3-phosphate | cytosol | - | IHCJIIMH_03963 | -
CDP-Diacylglycerol pyrophostatase (n-C14:0) | CDP-1,2-ditetradecanoylglycerol + H2O => cytidine 5'-monophosphate(2-) + 2 hydron + 1,2-dimyrsitoylphosphatidate(2-) | cytosol | - | IHCJIIMH_03271 | -
Phosphatidylglycerol synthase (n-C14:0) | CDP-1,2-ditetradecanoylglycerol + sn-glycerol 3-phosphate(2-) => cytidine 5'-monophosphate(2-) + hydron + Phosphatidylglycerophosphate (ditetradecanoyl, n-C14:0) | cytosol | - | IHCJIIMH_01839 | -
Phosphatidylglycerol phosphate phosphatase (n-C14:0) | H2O + Phosphatidylglycerophosphate (ditetradecanoyl, n-C14:0) => Phosphatidylglycerol (ditetradecanoyl, n-C14:0) + phosphate | cytosol | - | IHCJIIMH_00326 or IHCJIIMH_01228 | -
Lipid A disaccaride synthase | lipid X(2-) + UDP-2,3-bis(3-hydroxytetradecanoyl)glucosamine => hydron + 2,3,2',3'-tetrakis(3-hydroxytetradecanoyl)-alpha-D-glucosaminyl-1,6-beta-D-glucosamine 1-phosphate(2-) + UDP(3-) | cytosol | - | IHCJIIMH_00176 | -
3-hydroxyacyl-[acyl-carrier-protein] dehydratase (n-C14:0) | (R)-3-Hydroxytetradecanoyl-[acyl-carrier protein] => H2O + Trans-Tetradec-2-enoyl-[acyl-carrier protein] | cytosol | - | IHCJIIMH_00862 or IHCJIIMH_00174 | -
Phosphatidylglycerol synthase (n-C18:1) | CDP-1,2-dioctadec-11-enoylglycerol + sn-glycerol 3-phosphate(2-) => cytidine 5'-monophosphate(2-) + hydron + Phosphatidylglycerophosphate (dioctadec-11-enoyl, n-C18:1) | cytosol | - | IHCJIIMH_01839 | -
Phosphatidylglycerol phosphate phosphatase (n-C18:1) | H2O + Phosphatidylglycerophosphate (dioctadec-11-enoyl, n-C18:1) => Phosphatidylglycerol (dioctadec-11-enoyl, n-C18:1) + phosphate | cytosol | - | IHCJIIMH_01228 or IHCJIIMH_00326 | -
Lysophospholipase L2 (acyltransferase, 2-acyl-glycerophosphoglycerol, n-C18:1) | 2-Acyl-sn-glycero-3-phosphoglycerol (n-C18:1) + Phosphatidylglycerol (dioctadec-11-enoyl, n-C18:1) => Acyl phosphatidylglycerol (n-C18:1) + sn-glycero-3-phosphoglycerol(1-) | cytosol | - | IHCJIIMH_03365 | -
Lysophospholipase L2 (acyltransferase, 2-acyl-glycerophosphoethanolamine, n-C18:1) | 2-Acyl-sn-glycero-3-phosphoethanolamine (n-C18:1) + Phosphatidylglycerol (dioctadec-11-enoyl, n-C18:1) => Acyl phosphatidylglycerol (n-C18:1) + glycerophosphatidylethanolamine | cytosol | - | IHCJIIMH_03365 | -
Cyclopropane fatty acid synthase (Phosphatidylglycerol, n-C18:0) | 2 (S)-S-adenosyl-L-methionine + Phosphatidylglycerol (dioctadec-11-enoyl, n-C18:1) => 2 S-adenosyl-L-homocysteine zwitterion + Cyclopropane phosphatidylglycerol (dioctadec-11,12-cyclo-anoyl, n-C18:0 cyclo) + 2 hydron | cytosol | - | IHCJIIMH_01589 | -
Phosphatidylserine syntase (n-C18:1) | CDP-1,2-dioctadec-11-enoylglycerol + L-serine => cytidine 5'-monophosphate(2-) + hydron + Phosphatidylserine (dioctadec-11-enoyl, n-C18:1) | cytosol | - | IHCJIIMH_02521 | -
Ribonucleoside-diphosphate reductase (GDP) (glutaredoxin) | GDP(3-) + Glutaredoxin (reduced) => dGDP(3-) + Glutaredoxin (oxidized) + H2O | cytosol | - | (IHCJIIMH_00757 and IHCJIIMH_02603 and IHCJIIMH_02604) or (IHCJIIMH_02603 and IHCJIIMH_02604 and IHCJIIMH_00973) or (IHCJIIMH_02603 and IHCJIIMH_02604 and IHCJIIMH_01581) or (IHCJIIMH_02603 and IHCJIIMH_02604 and IHCJIIMH_03582) | -
Phosphatidylserine syntase (n-C16:1) | CDP-1,2-dihexadec-9-enoylglycerol + L-serine => cytidine 5'-monophosphate(2-) + hydron + Phosphatidylserine (dihexadec-9-enoyl, n-C16:1) | cytosol | - | IHCJIIMH_02521 | -
Phosphatidylglycerol synthase (n-C16:1) | CDP-1,2-dihexadec-9-enoylglycerol + sn-glycerol 3-phosphate(2-) => cytidine 5'-monophosphate(2-) + hydron + Phosphatidylglycerophosphate (dihexadec-9-enoyl, n-C16:1) | cytosol | - | IHCJIIMH_01839 | -
Phosphatidylglycerol phosphate phosphatase (n-C16:1) | H2O + Phosphatidylglycerophosphate (dihexadec-9-enoyl, n-C16:1) => Phosphatidylglycerol (dihexadec-9-enoyl, n-C16:1) + phosphate | cytosol | - | IHCJIIMH_00326 or IHCJIIMH_01228 | -
FMNH2-dependent monooxygenase (butanesulfonate) | butane-1-sulfonate + FMNH2(2-) + dioxygen => butanal + FMN + H2O + hydron + sulfite | cytosol | - | IHCJIIMH_00843 | -
Fe(III)hydroxamate reductase | 2 Fe(III)hydroxamate + FMNH2(2-) => 2 iron(2+) + 2 Fe(III)hydoxamate, unloaded + FMN + 2 hydron | cytosol | - | - | -
FMNH2-dependent monooxygenase (sulfoacetate) | FMNH2(2-) + dioxygen + sulfonatoacetate => FMN + glyoxylate + H2O + hydron + sulfite | cytosol | - | IHCJIIMH_00843 | -
Ferrichrome reductase | 2 Ferrichrome + FMNH2(2-) => 2 iron(2+) + 2 Ferrichrome minus Fe(III) + FMN + 2 hydron | cytosol | - | - | -
Aerobactin reductase | 2 Aerobactin + FMNH2(2-) => 2 aerobactinate(3-) + 2 iron(2+) + FMN + 2 hydron | cytosol | - | - | -
Ferroxamine reductase | 2 Generic ferrioxamine-Fe-III + FMNH2(2-) => 2 iron(2+) + 2 Ferroxamine minus Fe(3) + FMN + 2 hydron | cytosol | - | IHCJIIMH_04298 | -
Fe-enterobactin reduction (Fe(III)-unloading) | 2 Fe-enterobactin + FMNH2(2-) => 2 enterobactin + 2 iron(2+) + FMN + 2 hydron | cytosol | - | - | -
FMNH2-dependent monooxygenase (methanesulfonate) | FMNH2(2-) + methanesulfonate + dioxygen => formaldehyde + FMN + H2O + hydron + sulfite | cytosol | - | IHCJIIMH_00843 | -
Coprogen(Fe(III)) reductase | 2 Coprogen + FMNH2(2-) => 2 Coprogen unloaded (no Fe(III)) + 2 iron(2+) + FMN + 2 hydron | cytosol | - | - | -
Dihydroneopterin aldolase reversible | Dihydroneopterin <=> 2-amino-6-(hydroxymethyl)-7,8-dihydropteridin-4-ol + (Z)-1,2-ethenediol | cytosol | - | IHCJIIMH_02963 | -
CDP-Diacylglycerol pyrophostatase (n-C12:0) | CDP-1,2-didodecanoylglycerol + H2O => cytidine 5'-monophosphate(2-) + 2 hydron + 1,2-didodecanoyl-sn-glycerol 3-phosphate | cytosol | - | IHCJIIMH_03271 | -
Phosphatidylserine syntase (n-C12:0) | CDP-1,2-didodecanoylglycerol + L-serine => cytidine 5'-monophosphate(2-) + hydron + Phosphatidylserine (didodecanoyl, n-C12:0) | cytosol | - | IHCJIIMH_02521 | -
Acyl-phosphate:glycerol-3-phosphate acyltransferase (C18:1) | sn-glycerol 3-phosphate(2-) + Octadecanoyl-phosphate (n-C18:1) => 1-octadec-11-enoyl-sn-glycerol 3-phosphate + hydron + phosphate | cytosol | - | IHCJIIMH_02964 | -
Acylphosphatase (C18:1) | H2O + Octadecanoyl-phosphate (n-C18:1) => 2 hydron + oleate + phosphate | cytosol | - | IHCJIIMH_00876 | -
2-acyl-glycerophospho-glycerol acyltransferase (n-C18:1) | 2-Acyl-sn-glycero-3-phosphoglycerol (n-C18:1) + ATP(4-) + oleate => adenosine 5'-monophosphate(2-) + Phosphatidylglycerol (dioctadec-11-enoyl, n-C18:1) + diphosphate(3-) | cytosol | - | IHCJIIMH_02767 | -
2-acyl-glycerophospho-ethanolamine acyltransferase (n-C18:1) | 2-Acyl-sn-glycero-3-phosphoethanolamine (n-C18:1) + ATP(4-) + oleate => adenosine 5'-monophosphate(2-) + Phosphatidylethanolamine (dioctadec-11-enoyl, n-C18:1) + diphosphate(3-) | cytosol | - | IHCJIIMH_02767 | -
L-methionine-S-oxide reductase | L-methionine (S)-S-oxide + Reduced thioredoxin => H2O + L-methionine + Oxidized thioredoxin | cytosol | - | (IHCJIIMH_02518 and IHCJIIMH_04150) or (IHCJIIMH_03409 and IHCJIIMH_04150) or (IHCJIIMH_03647 and IHCJIIMH_02518) or (IHCJIIMH_03647 and IHCJIIMH_03409) | -
L-methionine-R-sulfoxide reductase | L-methionine (R)-S-oxide + Reduced thioredoxin => H2O + L-methionine + Oxidized thioredoxin | cytosol | - | (IHCJIIMH_02518 and IHCJIIMH_01706) or (IHCJIIMH_03409 and IHCJIIMH_01706) or (IHCJIIMH_01758 and IHCJIIMH_03409) or (IHCJIIMH_01758 and IHCJIIMH_02518) | -
Ribonucleoside-diphosphate reductase (GDP) | GDP(3-) + Reduced thioredoxin => dGDP(3-) + H2O + Oxidized thioredoxin | cytosol | - | (IHCJIIMH_03409 and IHCJIIMH_02161 and IHCJIIMH_02162) or (IHCJIIMH_02518 and IHCJIIMH_02161 and IHCJIIMH_02162) | -
Hydrogen peroxide reductase (thioredoxin) | hydrogen peroxide + Reduced thioredoxin => 2 H2O + Oxidized thioredoxin | cytosol | - | (IHCJIIMH_03409 and IHCJIIMH_02415) or IHCJIIMH_01638 or (IHCJIIMH_02518 and IHCJIIMH_02415) | -
DsbD reductase | Fused thiol:disulfide interchange protein (oxidized) + Reduced thioredoxin => Fused thiol:disulfide interchange protein (reduced) + Oxidized thioredoxin | cytosol | - | (IHCJIIMH_02518 and IHCJIIMH_04065) or (IHCJIIMH_03409 and IHCJIIMH_04065) | -
Heme O synthase | 2-trans,6-trans-farnesyl diphosphate(3-) + H2O + ferroheme b(2-) => ferroheme o(2-) + diphosphate(3-) | cytosol | - | IHCJIIMH_00336 | -
isochorismate synthase | chorismate(2-) => isochorismate(2-) | cytosol | - | IHCJIIMH_00502 | -
Dihydroneopterin monophosphate dephosphorylase | 7,8-dihydroneopterin 3'-phosphate(2-) + H2O => Dihydroneopterin + phosphate | cytosol | - | - | -
Dihydroneopterin epimerase | Dihydroneopterin <=> 7,8-dihydromonapterin | cytosol | - | IHCJIIMH_02963 | -
Cyanide sulfurtransferase | hydrogen cyanide + Thiosulfate => hydron + sulfite + thiocyanate | cytosol | - | IHCJIIMH_03778 or IHCJIIMH_02596 or IHCJIIMH_02457 | -
GDP-D-mannose dehydratase | GDP-alpha-D-mannose(2-) => Ecoli_panGEMs__gdpofuc_DUP1 + H2O | cytosol | - | IHCJIIMH_01977 | -
GDP-4-dehydro-6-deoxy-D-mannose epimerase | Ecoli_panGEMs__gdpofuc_DUP1 => GDP-4-dehydro-6-deoxy-alpha-D-mannose(2-) | cytosol | - | IHCJIIMH_01976 | -
glutaminase | L-glutamine + H2O => L-glutamate(1-) + ammonium | cytosol | - | IHCJIIMH_00392 or IHCJIIMH_01446 | -
DTDP-4-amino-4,6-dideoxy-D-glucose transaminase | dTDP-4-dehydro-6-deoxy-alpha-D-glucose(2-) + L-glutamate(1-) => 2-oxoglutarate(2-) + DTDP-4-amino-4,6-dideoxy-D-galactose | cytosol | - | IHCJIIMH_03399 | -
L-ascorbate 6-phosphate lactonase | L-ascorbate-6-phosphate + H2O => 3-dehydro-L-gulonate 6-phosphate + hydron | cytosol | - | IHCJIIMH_04123 | -
Phosphonate hydrogenase (periplasm) | H2O + hydrogenphosphite => dihydrogen + phosphate | periplasm | - | IHCJIIMH_00292 | -
Cyanide sulfurtransferase (periplasmic) | hydrogen cyanide + Thiosulfate => hydron + sulfite + thiocyanate | periplasm | - | IHCJIIMH_01258 | -
superoxide dismutase | 2 hydron + 2 superoxide => hydrogen peroxide + dioxygen | periplasm | 1.15.1.1 | IHCJIIMH_01573 | -
Core oligosaccharide lipid A:hexadecanoate transferase (n-C16:0) (extracellular membrane) | Core oligosaccharide lipid A + hydron + hexadecanoate => H2O + Hepta-acylated core oligosaccharide lipid A (E. coli) | extracellular space | - | IHCJIIMH_00532 | -
Lipid A:hexadecanoate transferase (n-C16:0) (extracellular membrane) | hydron + hexadecanoate + (Kdo)2-lipid A(6-) (E. coli) => H2O + Hepta-acylated KDO(2)-lipid (A) | extracellular space | - | IHCJIIMH_00532 | -
Enterobacterial common antigen polymerase (periplasm) | 2 alpha-D-FucNAc4-(1->4)-beta-D-ManNAcA-(1->4)-D-GlcNAc-undecaprenyl diphosphate(3-) => (enterobacterial common antigen)x2 undecaprenyl-diphosphate + hydron + ditrans,polycis-undecaprenyl diphosphate(3-) | periplasm | - | IHCJIIMH_03405 and IHCJIIMH_03396 | -
Enterobacterial common antigen polymerase (periplasm) | (enterobacterial common antigen)x2 undecaprenyl-diphosphate + alpha-D-FucNAc4-(1->4)-beta-D-ManNAcA-(1->4)-D-GlcNAc-undecaprenyl diphosphate(3-) => (enterobacterial common antigen)x3 undecaprenyl-diphosphate + hydron + ditrans,polycis-undecaprenyl diphosphate(3-) | periplasm | - | IHCJIIMH_03405 and IHCJIIMH_03396 | -
Enterobacterial common antigen polymerase (periplasm) | (enterobacterial common antigen)x3 undecaprenyl-diphosphate + alpha-D-FucNAc4-(1->4)-beta-D-ManNAcA-(1->4)-D-GlcNAc-undecaprenyl diphosphate(3-) => (enterobacterial common antigen)x4 undecaprenyl-diphosphate + hydron + ditrans,polycis-undecaprenyl diphosphate(3-) | periplasm | - | IHCJIIMH_03405 and IHCJIIMH_03396 | -
Enterobacterial common antigen (x4) O-antigen ligase (periplasm) | Core oligosaccharide lipid A + (enterobacterial common antigen)x4 undecaprenyl-diphosphate => (enterobacterial common antigen)x4 core oligosaccharide lipid A + hydron + ditrans,polycis-undecaprenyl diphosphate(3-) | periplasm | - | IHCJIIMH_03570 | -
Lipid A core kinase (periplasm) | Core oligosaccharide lipid A + ditrans,polycis-undecaprenyl diphosphate(3-) => Core oligosaccharide lipid A diphosphate + ditrans,polycis-undecaprenyl phosphate(2-) | periplasm | - | IHCJIIMH_02101 | -
Fe(III)hydroxamate reductase | 2 Fe(III)hydroxamate + 1,5-dihydroriboflavin => 2 iron(2+) + 2 Fe(III)hydoxamate, unloaded + 2 hydron + riboflavin | cytosol | - | - | -
Fe-enterobactin reduction (Fe(III)-unloading) | 2 Fe-enterobactin + 1,5-dihydroriboflavin => 2 enterobactin + 2 iron(2+) + 2 hydron + riboflavin | cytosol | - | - | -
4-amino-4-deoxy-L-arabinotransferase (LPS lipid A modification, periplasmic face of membrane)) | Core oligosaccharide lipid A + Undecaprenyl phosphate-4-amino-4-deoxy-L-arabinose => 4-Amino-4-deoxy-L-arabinose modified core oligosaccharide lipid A + ditrans,polycis-undecaprenyl phosphate(2-) | periplasm | - | IHCJIIMH_02185 | -
N-Acetyl-D-glucosamine(anhydrous)N-Acetylmuramyl-tetrapeptide amidase | N-Acetyl-D-glucosamine(anhydrous)N-Acetylmuramyl-tetrapeptide + H2O => L-alanine-D-glutamate-meso-2,6-diaminoheptanedioate-D-alanine + N-Acetyl-D-glucosamine(anhydrous)N-Acetylmuramic acid | cytosol | - | IHCJIIMH_00104 | -
Tetrapeptide L,D-carboxypeptidase | L-alanine-D-glutamate-meso-2,6-diaminoheptanedioate-D-alanine + H2O => L-alanine-D-glutamate-meso-2,6-diaminoheptanedioate + D-alanine | cytosol | - | IHCJIIMH_01132 | -
L-alanyl-gamma-D-glutamyl-meso-diaminopimelate hydrolase | L-alanine-D-glutamate-meso-2,6-diaminoheptanedioate + H2O => meso-2,6-diaminopimelic acid dizwitterion + L-alanyl-D-glutamate(1-) | cytosol | - | IHCJIIMH_01276 | -
UDP-N-acetylmuramate:L-alanyl-gamma-D-glutamyl-meso-diaminopimelate ligase | L-alanine-D-glutamate-meso-2,6-diaminoheptanedioate + ATP(4-) + UDP-N-acetyl-alpha-D-muramate(3-) => ADP(3-) + hydron + phosphate + UDP-N-acetyl-alpha-D-muramoyl-L-alanyl-D-gamma-glutamyl-meso-2,6-diaminoheptanedioate(4-) | cytosol | - | IHCJIIMH_04162 | -
D-Amino acid dehydrogenase | D-alanine + FAD + H2O => FADH2(2-) + ammonium + pyruvate | cytosol | - | IHCJIIMH_01129 | -
UDP-N-acetylmuramate:L-alanyl-gamma-D-glutamyl-meso-diaminopimelate-D-alanine ligase | L-alanine-D-glutamate-meso-2,6-diaminoheptanedioate-D-alanine + ATP(4-) + UDP-N-acetyl-alpha-D-muramate(3-) => ADP(3-) + hydron + phosphate + UDP-N-acetylmuramoyl-L-alanyl-D-gamma-glutamyl-meso-2,6-diaminopimelate-D-alanine | cytosol | - | IHCJIIMH_04162 | -
UDP-N-acetylmuramoyl-L-alanyl-D-gamma-glutamyl-meso-2,6-diaminopimelate-D-alanine L,D-carboxypeptidase | H2O + UDP-N-acetylmuramoyl-L-alanyl-D-gamma-glutamyl-meso-2,6-diaminopimelate-D-alanine => D-alanine + UDP-N-acetyl-alpha-D-muramoyl-L-alanyl-D-gamma-glutamyl-meso-2,6-diaminoheptanedioate(4-) | cytosol | - | IHCJIIMH_01132 | -
N-Acetyl-D-glucosamine(anhydrous)N-Acetylmuramyl beta -1,4-N-acetylglucosaminidase | N-Acetyl-D-glucosamine(anhydrous)N-Acetylmuramic acid + H2O => N-acetyl-D-glucosamine + 1,6-anhydro-N-acetyl-beta-muramate | cytosol | - | IHCJIIMH_01015 | -
2,3-diaminopropionate amonnia lyase | 2,3-diaminopropionate + H2O => 2 ammonium + pyruvate | cytosol | - | IHCJIIMH_02802 | -
Aerobactin reductase | 2 Aerobactin + 1,5-dihydroriboflavin => 2 aerobactinate(3-) + 2 iron(2+) + 2 hydron + riboflavin | cytosol | - | - | -
Ferroxamine reductase | 2 Generic ferrioxamine-Fe-III + 1,5-dihydroriboflavin => 2 iron(2+) + 2 Ferroxamine minus Fe(3) + 2 hydron + riboflavin | cytosol | - | IHCJIIMH_04298 | -
Ferrichrome reductase | 2 Ferrichrome + 1,5-dihydroriboflavin => 2 iron(2+) + 2 Ferrichrome minus Fe(III) + 2 hydron + riboflavin | cytosol | - | - | -
Coprogen(Fe(III)) reductase | 2 Coprogen + 1,5-dihydroriboflavin => 2 Coprogen unloaded (no Fe(III)) + 2 iron(2+) + 2 hydron + riboflavin | cytosol | - | - | -
Alpha-amylase | 1,4-alpha-D-glucan => Maltohexaose | cytosol | - | IHCJIIMH_01854 | -
Alpha-amylase (periplasm) | 1,4-alpha-D-glucan => Maltohexaose | periplasm | - | IHCJIIMH_03623 | -
O16 antigen polymerase (periplasm) | 2 O16 antigen undecaprenyl diphosphate => hydron + (O16 antigen)x2 undecaprenyl diphosphate + ditrans,polycis-undecaprenyl diphosphate(3-) | periplasm | - | IHCJIIMH_01950 and IHCJIIMH_01959 | -
O16 antigen polymerase (periplasm) | (O16 antigen)x2 undecaprenyl diphosphate + O16 antigen undecaprenyl diphosphate => hydron + (O16 antigen)x3 undecaprenyl diphosphate + ditrans,polycis-undecaprenyl diphosphate(3-) | periplasm | - | IHCJIIMH_01950 and IHCJIIMH_01959 | -
O16 antigen polymerase (periplasm) | (O16 antigen)x3 undecaprenyl diphosphate + O16 antigen undecaprenyl diphosphate => hydron + (O16 antigen)x4 undecaprenyl diphosphate + ditrans,polycis-undecaprenyl diphosphate(3-) | periplasm | - | IHCJIIMH_01950 and IHCJIIMH_01959 | -
O16 anitgen (x4) ligase (periplasm) | Core oligosaccharide lipid A + (O16 antigen)x4 undecaprenyl diphosphate => hydron + (O16 antigen)x4 core oligosaccharide lipid A + ditrans,polycis-undecaprenyl diphosphate(3-) | periplasm | - | IHCJIIMH_03570 | -
N-Acetyl-D-glucosamine(anhydrous)N-Acetylmuramyl-tetrapeptide L,D-carboxypeptidase | N-Acetyl-D-glucosamine(anhydrous)N-Acetylmuramyl-tetrapeptide + H2O => D-alanine + N-Acetyl-D-glucosamine(anhydrous)N-Acetylmuramyl-tripeptide | cytosol | - | IHCJIIMH_01132 | -
N-Acetyl-D-glucosamine(anhydrous)N-Acetylmuramyl-tripeptide amidase | N-Acetyl-D-glucosamine(anhydrous)N-Acetylmuramyl-tripeptide + H2O => L-alanine-D-glutamate-meso-2,6-diaminoheptanedioate + N-Acetyl-D-glucosamine(anhydrous)N-Acetylmuramic acid | cytosol | - | IHCJIIMH_00104 | -
N-Acetyl-D-glucosamine(anhydrous)N-Acetylmuramyl-tripeptide beta -1,4-N-acetylglucosaminidase | N-Acetyl-D-glucosamine(anhydrous)N-Acetylmuramyl-tripeptide + H2O => N-acetyl-D-glucosamine + 1,6-anhydrous-N-Acetylmuramyl-tripeptide | cytosol | - | IHCJIIMH_01015 | -
Anhydrous-N-Acetylmuramyl-tripeptide amidase | 1,6-anhydrous-N-Acetylmuramyl-tripeptide + H2O => L-alanine-D-glutamate-meso-2,6-diaminoheptanedioate + 1,6-anhydro-N-acetyl-beta-muramate | cytosol | - | IHCJIIMH_00104 | -
Selenophosphate synthase | ATP(4-) + H2O + selanide => adenosine 5'-monophosphate(2-) + phosphate + Selenophosphate | cytosol | - | IHCJIIMH_01692 | -
selenophosphate:O-phospho-L-seryl-tRNASec selenium transferase | Ecoli_panGEMs__C16638 + H2O + Selenophosphate => 2 phosphate + Ecoli_panGEMs__sectrna | cytosol | - | IHCJIIMH_03602 | -
Undecaprenyl phosphate-L-Ara4FN transferase | ditrans,polycis-undecaprenyl phosphate(2-) + UDP-4-deoxy-4-formamido-beta-L-arabinopyranose(2-) => Undecaprenyl phosphate-4-amino-4-formyl-L-arabinose + UDP(3-) | cytosol | - | IHCJIIMH_02182 | -
Undecaprenyl phosphate-L-Ara4FN formylase | H2O + Undecaprenyl phosphate-4-amino-4-formyl-L-arabinose => formate + Undecaprenyl phosphate-4-amino-4-deoxy-L-arabinose | cytosol | - | IHCJIIMH_02184 | -
Heptosyltransferase II (LPS core synthesis) | ADP-L-glycero-beta-D-manno-heptose(2-) + heptosyl-(KDO)2-lipid A(6-) => ADP(3-) + hydron + Heptosyl-heptosyl-kdo2-lipidA | cytosol | - | IHCJIIMH_03572 | -
LPS heptose kinase I (LPS core synthesis) | ATP(4-) + Heptosyl-heptosyl-kdo2-lipidA => ADP(3-) + hydron + Phospho-heptosyl-heptosyl-kdo2-lipidA | cytosol | - | IHCJIIMH_03562 | -
Heptosyltransferase III (LPS core synthesis) | ADP-L-glycero-beta-D-manno-heptose(2-) + Phospho-heptosyl-heptosyl-kdo2-lipidA => ADP(3-) + hydron + Heptosyl-phospho-heptosyl-heptosyl-kdo2-lipidA | cytosol | - | IHCJIIMH_03560 | -
LPS heptose kinase II (LPS core synthesis) | ATP(4-) + Heptosyl-phospho-heptosyl-heptosyl-kdo2-lipidA => ADP(3-) + hydron + Phospho-heptosyl-phospho-heptosyl-heptosyl-kdo2-lipidA | cytosol | - | IHCJIIMH_03567 | -
3-deoxy-D-manno-octulosonic acid transferase III (LPS core biosynthesis) | CMP-3-deoxy-beta-D-manno-octulosonate(2-) + Phospho-heptosyl-phospho-heptosyl-heptosyl-kdo2-lipidA => cytidine 5'-monophosphate(2-) + hydron + Kdo-phospho-heptosyl-phospho-heptosyl-heptosyl-kdo2-lipidA | cytosol | - | IHCJIIMH_03568 | -
Rhamnosyltransferase I (LPS core biosynthesis) | dTDP-6-deoxy-beta-L-mannose(2-) + Kdo-phospho-heptosyl-phospho-heptosyl-heptosyl-kdo2-lipidA => dTDP(3-) + hydron + Inner core oligosaccharide lipid A (E coli) | cytosol | - | IHCJIIMH_03563 | -
Glucosyltransferase I (LPS core synthesis) | Inner core oligosaccharide lipid A (E coli) + UDP-alpha-D-glucose(2-) => Glucosyl-inner core oligosaccharide lipid A + hydron + UDP(3-) | cytosol | - | IHCJIIMH_03561 | -
Galactosyltransferase I (LPS core synthesis) | Glucosyl-inner core oligosaccharide lipid A + UDP-alpha-D-glucose(2-) => Galactosyl-glucosyl-inner core oligosaccharide lipid A + hydron + UDP(3-) | cytosol | - | IHCJIIMH_03564 | -
Glucosyltransferase II (LPS core synthesis) | Galactosyl-glucosyl-inner core oligosaccharide lipid A + UDP-alpha-D-glucose(2-) => Glucosyl-galactosyl-glucosyl-inner core oligosaccharide lipid A + hydron + UDP(3-) | cytosol | - | IHCJIIMH_03565 | -
Glucosyltransferase III (LPS core synthesis) | Glucosyl-galactosyl-glucosyl-inner core oligosaccharide lipid A + UDP-alpha-D-glucose(2-) => Glucosyl-glucosyl-galactosyl-glucosyl-inner core oligosaccharide lipid A + hydron + UDP(3-) | cytosol | - | IHCJIIMH_03566 | -
Heptosyltransferase IV (LPS core synthesis) | ADP-L-glycero-beta-D-manno-heptose(2-) + Glucosyl-glucosyl-galactosyl-glucosyl-inner core oligosaccharide lipid A => ADP(3-) + Core oligosaccharide lipid A + hydron | cytosol | - | IHCJIIMH_03569 | -
ATP maintenance requirement | ATP(4-) + H2O => ADP(3-) + hydron + phosphate | cytosol | - | IHCJIIMH_00560 or IHCJIIMH_04092 | -
Phosphoribosylaminoimidazole synthase | ATP(4-) + 2-formamido-N(1)-(5-O-phosphonato-beta-D-ribosyl)acetamidine => ADP(3-) + 5-amino-1-(5-phospho-D-ribosyl)imidazole + 2 hydron + phosphate | cytosol | - | IHCJIIMH_02434 | -
Phosphoribosylaminoimidazole carboxylase | 5-amino-1-(5-phospho-D-ribosyl)imidazole + ATP(4-) + hydrogencarbonate => 5-carboxylatoamino-1-(5-O-phosphonato-D-ribosyl)imidazole(3-) + ADP(3-) + hydron + phosphate | cytosol | - | IHCJIIMH_00427 | -
Phospholipase A1 (phosphatidylethanolamine, n-C14:0) (periplasm) | H2O + Phosphatidylethanolamine (ditetradecanoyl, n-C14:0) => PE(0:0/14:0) + hydron + tetradecanoate | periplasm | - | IHCJIIMH_03369 | -
Phospholipase A1 (phosphatidylethanolamine, n-C16:1) (periplasm) | H2O + Phosphatidylethanolamine (dihexadec-9enoyl, n-C16:1) => 2-Acyl-sn-glycero-3-phosphoethanolamine (n-C16:1) + hydron + palmitoleate | periplasm | - | IHCJIIMH_03369 | -
Lysophospholipase L2 (2-acylglycerophosphoglycerol, n-C16:1) | 2-Acyl-sn-glycero-3-phosphoglycerol (n-C16:1) + H2O => sn-glycero-3-phosphoglycerol(1-) + hydron + palmitoleate | cytosol | - | IHCJIIMH_03365 | -
Lysophospholipase L2 (2-acylglycerophosphoglycerol, n-C18:1) | 2-Acyl-sn-glycero-3-phosphoglycerol (n-C18:1) + H2O => sn-glycero-3-phosphoglycerol(1-) + hydron + oleate | cytosol | - | IHCJIIMH_03365 | -
Lysophospholipase L2 (2-acylglycerophosphoethanolamine, n-C14:1) | 2-Acyl-sn-glycero-3-phosphoethanolamine (n-C14:1) + H2O => glycerophosphatidylethanolamine + hydron + myristoleate | cytosol | - | IHCJIIMH_03365 | -
Lysophospholipase L2 (2-acylglycerophosphoethanolamine, n-C16:1) | 2-Acyl-sn-glycero-3-phosphoethanolamine (n-C16:1) + H2O => glycerophosphatidylethanolamine + hydron + palmitoleate | cytosol | - | IHCJIIMH_03365 | -
Lysophospholipase L2 (2-acylglycerophosphoethanolamine, n-C18:1) | 2-Acyl-sn-glycero-3-phosphoethanolamine (n-C18:1) + H2O => glycerophosphatidylethanolamine + hydron + oleate | cytosol | - | IHCJIIMH_03365 | -
Lysophospholipase L2 (2-acylglycerophosphoglycerol, n-C18:0) | 2-Acyl-sn-glycero-3-phosphoglycerol (n-C18:0) + H2O => sn-glycero-3-phosphoglycerol(1-) + hydron + octadecanoate | cytosol | - | IHCJIIMH_03365 | -
Lysophospholipase L2 (2-acylglycerophosphoglycerol, n-C14:1) | 2-Acyl-sn-glycero-3-phosphoglycerol (n-C14:1) + H2O => sn-glycero-3-phosphoglycerol(1-) + hydron + myristoleate | cytosol | - | IHCJIIMH_03365 | -
Phospholipase A1 (phosphatidylethanolamine, n-C12:0) (periplasm) | H2O + Phosphatidylethanolamine (didodecanoyl, n-C12:0) => 2-Acyl-sn-glycero-3-phosphoethanolamine (n-C12:0) + dodecanoate + hydron | periplasm | - | IHCJIIMH_03369 | -
Apolipoprotein N-acyltransferase (phosphatidylethanolamine, periplasm) | Applipoprotein + 1,2-dihexadecanoyl-sn-glycero-3-phosphoethanolamine zwitterion => 2-hexadecanoyl-sn-glycero-3-phosphoethanolamine zwitterion + Lipoprotein | periplasm | - | IHCJIIMH_01605 and IHCJIIMH_00567 | -
Phospholipase A1 (phosphatidylethanolamine, n-C18:1) (periplasm) | H2O + Phosphatidylethanolamine (dioctadec-11-enoyl, n-C18:1) => 2-Acyl-sn-glycero-3-phosphoethanolamine (n-C18:1) + hydron + oleate | periplasm | - | IHCJIIMH_03369 | -
Phosphatidylglycerol phosphate phosphatase (periplasm, n-C14:0) | H2O + Phosphatidylglycerophosphate (ditetradecanoyl, n-C14:0) => Phosphatidylglycerol (ditetradecanoyl, n-C14:0) + phosphate | periplasm | - | IHCJIIMH_00326 or IHCJIIMH_01228 | -
Phospholipase A1 (phosphatidylglycerol, n-C14:0) (periplasm) | H2O + Phosphatidylglycerol (ditetradecanoyl, n-C14:0) => 2-Acyl-sn-glycero-3-phosphoglycerol (n-C14:0) + hydron + tetradecanoate | periplasm | - | IHCJIIMH_03369 | -
Phospholipase A2 (phosphatidylglycerol, n-C14:0) (periplasm) | H2O + Phosphatidylglycerol (ditetradecanoyl, n-C14:0) => 1-tetradecanoyl-sn-glycero-3-phospho-(1'-sn-glycerol)(1-) + hydron + tetradecanoate | periplasm | - | IHCJIIMH_03369 | -
Cardiolipin synthase (periplasmic, n-C14:0) | 2 Phosphatidylglycerol (ditetradecanoyl, n-C14:0) <=> Cardiolipin (tetratetradecanoyl, n-C14:0) + glycerol | periplasm | - | IHCJIIMH_01197 or IHCJIIMH_00697 | -
Cardiolipin hydrolase (periplasm, n-C14:0) | Cardiolipin (tetratetradecanoyl, n-C14:0) + H2O => hydron + 1,2-dimyrsitoylphosphatidate(2-) + Phosphatidylglycerol (ditetradecanoyl, n-C14:0) | periplasm | - | - | -
Phospholipase A2 (phosphatidate, n-C14:0) (periplasm) | H2O + 1,2-dimyrsitoylphosphatidate(2-) => 1-tetradecanoyl-sn-glycerol 3-phosphate + hydron + tetradecanoate | periplasm | - | IHCJIIMH_03369 | -
Lysophospholipase L1 (2-acylglycerophosphotidate, n-C14:0) (periplasm) | 1-tetradecanoyl-sn-glycerol 3-phosphate + H2O => sn-glycerol 3-phosphate(2-) + hydron + tetradecanoate | periplasm | - | IHCJIIMH_00401 | -
Phospholipase A1 (phosphatidate, n-C14:0) (periplasm) | H2O + 1,2-dimyrsitoylphosphatidate(2-) => 2-tetradecanoyl-sn-glycerol 3-phosphate + tetradecanoate | periplasm | - | IHCJIIMH_03369 | -
Cardiolipin synthase (periplasmic, n-C18:0) | 2 Phosphatidylglycerol (dioctadecanoyl, n-C18:0) <=> Cardiolipin (tetraoctadecanoyl, n-C18:0) + glycerol | periplasm | - | IHCJIIMH_01197 or IHCJIIMH_00697 | -
Cardiolipin hydrolase (periplasm, n-C18:0) | Cardiolipin (tetraoctadecanoyl, n-C18:0) + H2O => hydron + 1,2-dioctadecanoyl-sn-glycerol 3-phosphate + Phosphatidylglycerol (dioctadecanoyl, n-C18:0) | periplasm | - | - | -
Phosphatidate phosphatase (periplasmic, n-C18:0) | H2O + 1,2-dioctadecanoyl-sn-glycerol 3-phosphate => 1,2-dioctadecanoyl-sn-glycerol + phosphate | periplasm | - | IHCJIIMH_01228 | -
Phospholipase A2 (phosphatidate, n-C18:0) (periplasm) | H2O + 1,2-dioctadecanoyl-sn-glycerol 3-phosphate => 1-stearoyl-sn-glycero-3-phosphate(2-) + hydron + octadecanoate | periplasm | - | IHCJIIMH_03369 | -
Phospholipase A1 (phosphatidate, n-C18:0) (periplasm) | H2O + 1,2-dioctadecanoyl-sn-glycerol 3-phosphate => 2-octadecanoyl-sn-glycerol 3-phosphate + octadecanoate | periplasm | - | IHCJIIMH_03369 | -
Phospholipase A1 (phosphatidylglycerol, n-C18:0) (periplasm) | H2O + Phosphatidylglycerol (dioctadecanoyl, n-C18:0) => 2-Acyl-sn-glycero-3-phosphoglycerol (n-C18:0) + hydron + octadecanoate | periplasm | - | IHCJIIMH_03369 | -